A KEGG organism pathway
Organism: Desulfurococcus amylolyticus DSM 16532 (Prokaryotes > Archaea > Thermoproteota > Desulfurococcus)
Genes are placed on KEGG's reference pathway by orthology. The organism may not use every step.

## Reaction sequence 1
Step 1: D-Fructose 6-phosphate <=> D-Mannose 6-phosphate. D-Mannose 6-phosphate <=> D-Fructose 6-phosphate (R00772, EC 5.3.1.8). Catalysed by glucose/mannose-6-phosphate isomerase: Desfe_1128.
Step 2: D-Mannose 6-phosphate <=> D-Mannose 1-phosphate (R01818, EC 5.4.2.8). Catalysed by phosphomannomutase / phosphoglucomutase: Desfe_0111.
Step 3: D-Mannose 1-phosphate <=> GDP-mannose. GTP + D-Mannose 1-phosphate <=> Diphosphate + GDP-mannose (R00885, EC 2.7.7.13). Catalysed by mannose-1-phosphate guanylyltransferase: Desfe_0189, Desfe_0962.

## Reaction sequence 2
Step 1: alpha-D-Galactose => alpha-D-Galactose 1-phosphate. ATP + alpha-D-Galactose <=> ADP + alpha-D-Galactose 1-phosphate (R01092, EC 2.7.1.6). Catalysed by galactokinase: Desfe_0628.
Step 2: alpha-D-Galactose 1-phosphate <=> UDP-alpha-D-galactose. UDP-glucose + alpha-D-Galactose 1-phosphate <=> D-Glucose 1-phosphate + UDP-alpha-D-galactose (R00955, EC 2.7.7.12). Catalysed by UDPglucose--hexose-1-phosphate uridylyltransferase: Desfe_0627.

## Reaction sequence 3 (genes listed for only part of it)
Step 1: D-Fructose 6-phosphate => D-Glucosamine 6-phosphate. L-Glutamine + D-Fructose 6-phosphate <=> L-Glutamate + D-Glucosamine 6-phosphate (R00768, EC 2.6.1.16). Catalysed by glutamine---fructose-6-phosphate transaminase (isomerizing): Desfe_0022, Desfe_0081.
Step 2: D-Glucosamine 6-phosphate <=> alpha-D-Glucosamine 1-phosphate. Reaction R02060. No gene is listed for this step.
Step 3: alpha-D-Glucosamine 1-phosphate => N-Acetyl-alpha-D-glucosamine 1-phosphate. Acetyl-CoA + alpha-D-Glucosamine 1-phosphate <=> CoA + N-Acetyl-alpha-D-glucosamine 1-phosphate (R05332, EC 2.3.1.157). Catalysed by UDP-N-acetylglucosamine diphosphorylase / glucose-1-phosphate thymidylyltransferase / UDP-N-acetylgalactosamine diphosphorylase / glucosamine-1-phosphate N-acetyltransferase / galactosamine-1-phosphate N-acetyltransferase: Desfe_1429.
Step 4: N-Acetyl-alpha-D-glucosamine 1-phosphate => UDP-N-acetyl-alpha-D-glucosamine. UTP + N-Acetyl-alpha-D-glucosamine 1-phosphate <=> Diphosphate + UDP-N-acetyl-alpha-D-glucosamine (R00416, EC 2.7.7.23). Catalysed by UDP-N-acetylglucosamine diphosphorylase / glucose-1-phosphate thymidylyltransferase / UDP-N-acetylgalactosamine diphosphorylase / glucosamine-1-phosphate N-acetyltransferase / galactosamine-1-phosphate N-acetyltransferase: Desfe_1429.

## Reaction sequence 4 (genes listed for only part of it)
Step 1: D-Fructose 6-phosphate => D-Glucosamine 6-phosphate. Reaction R00768 (Desfe_0022, Desfe_0081), as in step 1 of reaction sequence 3.
Step 2: D-Glucosamine 6-phosphate <=> D-Galactosamine 6-phosphate. Reaction R12220. No gene is listed for this step.
Step 3: D-Galactosamine 6-phosphate <=> alpha-D-Galactosamine 1-phosphate. Reaction R12221. No gene is listed for this step.
Step 4: alpha-D-Galactosamine 1-phosphate => N-Acetyl-alpha-D-galactosamine 1-phosphate. Acetyl-CoA + alpha-D-Galactosamine 1-phosphate <=> CoA + N-Acetyl-alpha-D-galactosamine 1-phosphate (R12242, EC 2.3.1.276). Catalysed by UDP-N-acetylglucosamine diphosphorylase / glucose-1-phosphate thymidylyltransferase / UDP-N-acetylgalactosamine diphosphorylase / glucosamine-1-phosphate N-acetyltransferase / galactosamine-1-phosphate N-acetyltransferase: Desfe_1429.
Step 5: N-Acetyl-alpha-D-galactosamine 1-phosphate <=> UDP-N-acetyl-D-galactosamine. UTP + N-Acetyl-alpha-D-galactosamine 1-phosphate <=> Diphosphate + UDP-N-acetyl-D-galactosamine (R10183, EC 2.7.7.83). Catalysed by UDP-N-acetylglucosamine diphosphorylase / glucose-1-phosphate thymidylyltransferase / UDP-N-acetylgalactosamine diphosphorylase / glucosamine-1-phosphate N-acetyltransferase / galactosamine-1-phosphate N-acetyltransferase: Desfe_1429.

## Reaction sequence 5 (genes listed for only part of it)
Step 1: alpha-D-Glucose => alpha-D-Glucose 6-phosphate. ATP + alpha-D-Glucose <=> ADP + alpha-D-Glucose 6-phosphate (R01786, EC 2.7.1.2). Catalysed by glucokinase: Desfe_0578.
Step 2: alpha-D-Glucose 6-phosphate <=> D-Glucose 1-phosphate. D-Glucose 1-phosphate <=> alpha-D-Glucose 6-phosphate (R00959, EC 5.4.2.2). Catalysed by phosphomannomutase / phosphoglucomutase: Desfe_0111.
Step 3: D-Glucose 1-phosphate <=> UDP-glucose. Reaction R00289. No gene is listed for this step.

## Further reactions
  UDP-glucose <=> UDP-alpha-D-galactose (R00291, EC 5.1.3.2). Catalysed by UDP-glucose 4-epimerase: Desfe_0535, Desfe_0629, Desfe_1210.
  alpha-D-Glucose 6-phosphate <=> beta-D-Fructose 6-phosphate (R02740, EC 5.3.1.9). Catalysed by glucose/mannose-6-phosphate isomerase: Desfe_1128.
  alpha-D-Glucose 6-phosphate <=> D-Fructose 6-phosphate (R13199, EC 5.3.1.9). Catalysed by glucose/mannose-6-phosphate isomerase: Desfe_1128.
  D-Glucose 1-phosphate => dTDP-glucose. dTTP + D-Glucose 1-phosphate <=> Diphosphate + dTDP-glucose (R02328, EC 2.7.7.24). Catalysed by UDP-N-acetylglucosamine diphosphorylase / glucose-1-phosphate thymidylyltransferase / UDP-N-acetylgalactosamine diphosphorylase / glucosamine-1-phosphate N-acetyltransferase / galactosamine-1-phosphate N-acetyltransferase: Desfe_1429.

Name of this pathway: Amino sugar and nucleotide sugar metabolism - Desulfurococcus amylolyticus DSM 16532
KEGG pathway dfd00520
Class: Metabolism > Glycan biosynthesis and metabolism

## Modules complete in this genome
  UDP-Gal biosynthesis, Gal => UDP-Gal (M00554)
  GDP-Man biosynthesis, Fru-6P => GDP-Man (M01000)
